One subsystem of filtered-Reactions.tbl (DriesClose/Validation-PaRMMoSaHN), a genome-scale metabolic model of an organism or community that the file does not name: 10 reactions and 4 genes.

1. S-Adenosyl-L-homocysteine homocysteinylribohydrolase, EC 3.2.2.9
   H2O + S-Adenosyl-homocysteine <=> Adenine + S-Ribosylhomocysteine  (cytosol)
   Genes: EABAIN_10520
   KEGG R00194; MetaNetX MNXR95625

2. Methylthioadenosine methylthioribohydrolase, EC 3.2.2.9, 3.2.2.16
   H2O + 5-Methylthioadenosine <=> Adenine + 5-Methylthio-D-ribose  (cytosol)
   Genes: EABAIN_10520
   KEGG R01401; MetaNetX MNXR101744

3. 5'-deoxyadenosine nuclosidase, EC 3.2.2.9
   H2O + 5'-Deoxyadenosine <=> Adenine + 5'-deoxyribose  (cytosol)
   Genes: EABAIN_10520
   MetaNetX MNXR95069

4. 5'-deoxyadenosine nuclosidase, EC 3.2.2.9
   H2O + 5'-Deoxyadenosine <=> Adenine + 5-Deoxy-D-ribose  (cytosol)
   Genes: EABAIN_10520
   MetaNetX MNXR95069

5. S-(5-deoxy-D-ribos-5-yl)-L-homocysteine homocysteine-lyase, EC 4.4.1.21, 3.13.1.2
   H2O + S-Ribosylhomocysteine <=> D-Ribose + Homocysteine  (cytosol)
   Genes: EABAIN_01530

6. 5-Methyltetrahydropteroyltri-L-glutamate:L-homocysteine S-methyltransferase, EC 2.1.1.14
   Homocysteine + 5-Methyltetrahydropteroyltri-L-glutamate => L-Methionine + Tetrahydropteroyltri-L-glutamate  (cytosol)
   Genes: EABAIN_06750
   KEGG R04405; MetaNetX MNXR101555

7. ATP:L-methionine S-adenosyltransferase, EC 2.5.1.6, 2.4.2.13
   H2O + ATP + L-Methionine => PPi + Phosphate + H+ + S-Adenosyl-L-methionine  (cytosol)
   Genes: EABAIN_10630
   KEGG R00177; MetaNetX MNXR101407

8. 5-methyltetrahydropteroyltri-L-glutamate:L-selenohomocysteine Se-methyltransferase, EC 2.1.1.14
   5-Methyltetrahydropteroyltri-L-glutamate + Selenohomocysteine <=> Tetrahydropteroyltri-L-glutamate + Selenomethionine  (cytosol)
   Genes: EABAIN_06750

9. ATP:L-selenomethione S-adenosyltransferase, EC 2.5.1.6, 2.4.2.13
   H2O + ATP + Selenomethionine => PPi + Phosphate + H+ + Se-Adenosylselenomethionine  (cytosol)
   Genes: EABAIN_10630
   KEGG R04771; MetaNetX MNXR104321

10. S-ribosylhomocysteine lyase, EC 4.4.1.21, 3.13.1.2
   S-Ribosylhomocysteine <=> Homocysteine + 4-5-dihydroxy-2-3-pentanedione  (cytosol)
   Genes: EABAIN_01530
   KEGG R01291; MetaNetX MNXR104026

Genes: EABAIN_10630, EABAIN_10520, EABAIN_01530, EABAIN_06750

Subsystem: PWY-6151-GS